One subsystem of sbicolor_3.1.1_plastid_Thylakoid_Reconstruction_ComplexFix_070224 (samseaver/RNASeq_Enzyme_Abundance), a genome-scale metabolic model of an organism or community that the file does not name: 3 reactions and 4 genes.
The model file names no subsystems; reactions are grouped by the subsystem or pathway that their identifiers have in BiGG, VMH, KEGG or MetaCyc, so a group may be only a fragment of its pathway.

1. chorismate:L-glutamine aminotransferase, EC 2.6.1.85
   L-Glutamine + Chorismate <-> ADC + L-Glutamate  (d0)
   Genes: Sobic.010G250200 and Sobic.010G250200

2. Tetrahydrofolate:L-glutamate gamma-ligase (ADP-forming), EC 6.3.2.17
   Tetrahydrofolate + ATP + L-Glutamate <-> THF-L-glutamate + ADP + Phosphate + H+  (d0)
   Genes: Sobic.001G535500 or Sobic.001G201900

3. 4-amino-4-deoxychorismate lyase, EC 4.1.3.38
   ADC -> ABEE + Pyruvate + H+  (d0)
   Genes: Sobic.004G122800

Subsystem: Folate biosynthesis